MYb121 (Mvgnu/glyclact): Glycolysis / Gluconeogenesis
Organism: an organism or community that the file does not name
21 reactions and 35 genes.
The model file names no subsystems; reactions are grouped by the subsystem or pathway that their identifiers have in BiGG, VMH, KEGG or MetaCyc, so a group may be only a fragment of its pathway.

1. Enolase, EC 4.2.1.11
   D-Glycerate 2-phosphate ⇌ H2O + Phosphoenolpyruvate  (cytosol)
   Genes: IDEJOOOH_02166

2. Pyruvate kinase, EC 2.7.1.40
   ADP + H+ + Phosphoenolpyruvate → ATP + Pyruvate  (cytosol)
   Genes: IDEJOOOH_00392 or IDEJOOOH_00626 or IDEJOOOH_01708

3. L-lactate dehydrogenase, EC 1.1.1.27
   L-Lactate + NAD+ ⇌ H+ + NADH + Pyruvate  (cytosol)
   Genes: IDEJOOOH_01139

4. Pyruvate dehydrogenase, EC 1.2.1.51, 1.2.4.1, 1.8.1.4, 2.3.1.12
   CoA + NAD+ + Pyruvate → Acetyl-CoA + CO2 + NADH  (cytosol)
   Genes: IDEJOOOH_03518 and IDEJOOOH_03519 and IDEJOOOH_03520

5. Phosphoenolpyruvate synthase, EC 2.7.9.2
   ATP + H2O + Pyruvate → AMP + 2 H+ + Phosphoenolpyruvate + Phosphate  (cytosol)
   Genes: IDEJOOOH_00406

6. Glucose-1-phosphatase, EC 3.1.3.10
   D-Glucose 1-phosphate + H2O → D-Glucose + Phosphate  (cytosol)
   Genes: IDEJOOOH_03024 or IDEJOOOH_03193 or IDEJOOOH_04274

7. GalMr_2
   Alpha D-glucose ⇌ D-Glucose  (cytosol)

8. Hexokinase (D-glucose:ATP), EC 2.7.1.1, 2.7.1.2
   ATP + D-Glucose → ADP + D-Glucose 6-phosphate + H+  (cytosol)
   Genes: IDEJOOOH_01053 or IDEJOOOH_02800 or IDEJOOOH_03098

9. Glucose-6-phosphate phosphatase, EC 3.1.3.58, 3.1.3.9
   D-Glucose 6-phosphate + H2O → D-Glucose + Phosphate  (cytosol)
   Genes: IDEJOOOH_03193 or IDEJOOOH_04412

10. Glucose-6-phosphate isomerase, EC 5.3.1.9
   D-Glucose 6-phosphate ⇌ D-Fructose 6-phosphate  (cytosol)
   Genes: IDEJOOOH_04011

11. Phosphofructokinase, EC 2.7.1.11
   ATP + D-Fructose 6-phosphate → ADP + D-Fructose 1,6-bisphosphate + H+  (cytosol)
   Genes: IDEJOOOH_02408 or IDEJOOOH_04335

12. Fructose-bisphosphate aldolase, EC 4.1.2.13
   D-Fructose 1,6-bisphosphate ⇌ Dihydroxyacetone phosphate + Glyceraldehyde 3-phosphate  (cytosol)
   Genes: IDEJOOOH_02281 or IDEJOOOH_02518 or IDEJOOOH_03319

13. Triose-phosphate isomerase, EC 5.3.1.1
   Dihydroxyacetone phosphate ⇌ Glyceraldehyde 3-phosphate  (cytosol)
   Genes: IDEJOOOH_03746 or IDEJOOOH_04348

14. Glyceraldehyde-3-phosphate dehydrogenase, EC 1.2.1.12, 1.2.1.59
   Glyceraldehyde 3-phosphate + NAD+ + Phosphate ⇌ 3-Phospho-D-glyceroyl phosphate + H+ + NADH  (cytosol)
   Genes: IDEJOOOH_01630

15. Phosphoglycerate kinase, EC 2.7.2.3
   3-Phospho-D-glycerate + ATP ⇌ 3-Phospho-D-glyceroyl phosphate + ADP  (cytosol)
   Genes: IDEJOOOH_02282

16. Fructose-bisphosphatase, EC 3.1.3.11
   D-Fructose 1,6-bisphosphate + H2O → D-Fructose 6-phosphate + Phosphate  (cytosol)
   Genes: IDEJOOOH_03024 or IDEJOOOH_03946 or IDEJOOOH_04354

17. Glucose-1-phosphatase, EC 3.1.3.10
   D-Glucose 1-phosphate + H2O → D-Glucose + Phosphate  (periplasm)
   Genes: IDEJOOOH_00732 or IDEJOOOH_01876

18. Glucose-1-phosphate adenylyltransferase, EC 2.7.7.27
   ATP + D-Glucose 1-phosphate + H+ → ADPglucose + Diphosphate  (cytosol)
   Genes: IDEJOOOH_02699

19. Phosphoglycerate mutase, EC 5.4.2.1, 5.4.2.11, 5.4.2.12
   D-Glycerate 2-phosphate ⇌ 3-Phospho-D-glycerate  (cytosol)
   Genes: IDEJOOOH_00994 or IDEJOOOH_03417

20. 1,4-alpha-glucan branching enzyme (glycogen -> bglycogen), EC 2.4.1.18
   Glycogen C6H10O5 → Branching glycogen  (cytosol)
   Genes: IDEJOOOH_02701

21. Glycogen debranching enzyme (bglycogen -> glycogen), EC 2.4.1.18
   Branching glycogen → Glycogen C6H10O5  (cytosol)
   Genes: IDEJOOOH_02700

Genes: IDEJOOOH_02166, IDEJOOOH_02281, IDEJOOOH_02518, IDEJOOOH_03319, IDEJOOOH_03024, IDEJOOOH_03946, IDEJOOOH_04354, IDEJOOOH_03193, IDEJOOOH_04274, IDEJOOOH_00732, IDEJOOOH_01876, IDEJOOOH_04412, IDEJOOOH_01630, IDEJOOOH_02701, IDEJOOOH_02700, IDEJOOOH_02699, IDEJOOOH_01053, IDEJOOOH_02800, IDEJOOOH_03098, IDEJOOOH_01139, IDEJOOOH_03518, IDEJOOOH_03519, IDEJOOOH_03520, IDEJOOOH_02408, IDEJOOOH_04335, IDEJOOOH_04011, IDEJOOOH_02282, IDEJOOOH_00994, IDEJOOOH_03417, IDEJOOOH_00406, IDEJOOOH_00392, IDEJOOOH_00626, IDEJOOOH_01708, IDEJOOOH_03746, IDEJOOOH_04348